A KEGG organism pathway
Organism: Burkholderia humptydooensis 2002721687 (Prokaryotes > Bacteria > Betaproteobacteria > Burkholderia)
Genes are placed on KEGG's reference pathway by orthology. The organism may not use every step.

Reaction sequence 1:
1. Phosphoenolpyruvate + CO2 => Oxaloacetate. Orthophosphate + Oxaloacetate <=> H2O + Phosphoenolpyruvate + CO2 (R00345, EC 4.1.1.31). Catalysed by phosphoenolpyruvate carboxylase: BW21_2956.
2. Oxaloacetate => (S)-Malate. (S)-Malate + NAD+ <=> Oxaloacetate + NADH + H+ (R00342, EC 1.1.1.37). Catalysed by malate dehydrogenase: mdh (BW21_3773).

Reaction sequence 2 (genes listed for only part of it):
1. CO2 + D-Ribulose 1,5-bisphosphate => 3-Phospho-D-glycerate. Reaction R00024. No gene is listed for this step.
2. 3-Phospho-D-glycerate => 3-Phospho-D-glyceroyl phosphate. ATP + 3-Phospho-D-glycerate <=> ADP + 3-Phospho-D-glyceroyl phosphate (R01512, EC 2.7.2.3). Catalysed by phosphoglycerate kinase: BW21_3166.
3. 3-Phospho-D-glyceroyl phosphate => D-Glyceraldehyde 3-phosphate. D-Glyceraldehyde 3-phosphate + Orthophosphate + NAD+ <=> 3-Phospho-D-glyceroyl phosphate + NADH + H+ (R01061, EC 1.2.1.12). Catalysed by glyceraldehyde 3-phosphate dehydrogenase (phosphorylating): gap (BW21_752).
4. D-Glyceraldehyde 3-phosphate <=> Glycerone phosphate (R01015, EC 5.3.1.1). Catalysed by triosephosphate isomerase (TIM): tpiA (BW21_2767).
5. D-Glyceraldehyde 3-phosphate + Glycerone phosphate => D-Fructose 1,6-bisphosphate. D-Fructose 1,6-bisphosphate <=> Glycerone phosphate + D-Glyceraldehyde 3-phosphate (R01068, EC 4.1.2.13). Catalysed by fructose-bisphosphate aldolase, class II: fba (BW21_3164), fba (BW21_6399).
6. D-Fructose 1,6-bisphosphate => D-Fructose 6-phosphate. D-Fructose 1,6-bisphosphate + H2O <=> D-Fructose 6-phosphate + Orthophosphate (R00762, EC 3.1.3.11). Catalysed by fructose-1,6-bisphosphatase I: BW21_1157.
7. D-Fructose 6-phosphate + D-Glyceraldehyde 3-phosphate <=> D-Erythrose 4-phosphate + D-Xylulose 5-phosphate (R01067, EC 2.2.1.1). Catalysed by transketolase: tkt (BW21_6400), tkt (BW21_751).
8. D-Erythrose 4-phosphate + Glycerone phosphate => Sedoheptulose 1,7-bisphosphate. Sedoheptulose 1,7-bisphosphate <=> Glycerone phosphate + D-Erythrose 4-phosphate (R01829, EC 4.1.2.13). Catalysed by fructose-bisphosphate aldolase, class II: fba.
9. From the product of step 7: D-Erythrose 4-phosphate + D-Fructose 6-phosphate => Sedoheptulose 7-phosphate + D-Glyceraldehyde 3-phosphate. Sedoheptulose 7-phosphate + D-Glyceraldehyde 3-phosphate <=> D-Erythrose 4-phosphate + D-Fructose 6-phosphate (R08575, EC 2.2.1.2). Catalysed by transaldolase: tal (BW21_2867).
10. From the product of step 8: Sedoheptulose 1,7-bisphosphate => Sedoheptulose 7-phosphate. Reaction R01845. No gene is listed for this step.
11. Sedoheptulose 7-phosphate + D-Glyceraldehyde 3-phosphate <=> D-Ribose 5-phosphate + D-Xylulose 5-phosphate (R01641, EC 2.2.1.1). Catalysed by transketolase: tkt.
12. D-Ribose 5-phosphate <=> D-Ribulose 5-phosphate (R01056, EC 5.3.1.6). Catalysed by ribose 5-phosphate isomerase A: rpiA (BW21_2221); ribose 5-phosphate isomerase B: rpiB (BW21_3995), rpiB (BW21_6128).
13. From the product of step 11: D-Xylulose 5-phosphate => D-Ribulose 5-phosphate. D-Ribulose 5-phosphate <=> D-Xylulose 5-phosphate (R01529, EC 5.1.3.1). Catalysed by ribulose-phosphate 3-epimerase: rpe (BW21_618).
14. D-Ribulose 5-phosphate => D-Ribulose 1,5-bisphosphate. Reaction R01523. No gene is listed for this step.

Further reactions:
  (S)-Malate <=> Pyruvate + CO2. (S)-Malate + NADP+ <=> Pyruvate + CO2 + NADPH + H+ (R00216, EC 1.1.1.40). Catalysed by malate dehydrogenase (oxaloacetate-decarboxylating)(NADP+): BW21_390, BW21_745.

Compounds on the reference map, across all species:
H2O; CO2; Pyruvate; Oxaloacetate; L-Alanine; L-Aspartate; Phosphoenolpyruvate; D-Fructose 6-phosphate; Glycerone phosphate; D-Ribose 5-phosphate; D-Glyceraldehyde 3-phosphate; (S)-Malate; 3-Phospho-D-glycerate; D-Ribulose 5-phosphate; D-Xylulose 5-phosphate; 3-Phospho-D-glyceroyl phosphate; D-Erythrose 4-phosphate; D-Fructose 1,6-bisphosphate; Sedoheptulose 1,7-bisphosphate; D-Ribulose 1,5-bisphosphate; Sedoheptulose 7-phosphate

Name of this pathway: Carbon fixation in photosynthetic organisms - Burkholderia humptydooensis 2002721687
KEGG pathway bul00710
Class: Metabolism > Energy metabolism

Modules complete in this genome:
  CAM (Crassulacean acid metabolism), dark (M00168)

Related pathways:
  Glycolysis / Gluconeogenesis; Phenylalanine, tyrosine and tryptophan biosynthesis; Glyoxylate and dicarboxylate metabolism; Other carbon fixation pathways
